Cysteine and methionine metabolism in Bacteroidales bacterium UBA3834
Subsystem of 1950527.0 (lanl/friendlyNets), a genome-scale metabolic model of Bacteroidales bacterium UBA3834. It holds 10 reactions and 12 genes.
The model file names no subsystems; reactions are grouped by the subsystem or pathway that their identifiers have in BiGG, VMH, KEGG or MetaCyc, so a group may be only a fragment of its pathway.

- Acetyl-CoA + L-Serine → CoA + O-Acetyl-L-serine in the cytosol. acetyl-CoA:L-serine O-acetyltransferase (EC 2.3.1.30), encoded by MDA3822927.1.
- H2S + O-Acetyl-L-serine → Acetate + L-Cysteine in the cytosol. O3-acetyl-L-serine:hydrogen-sulfide 2-amino-2-carboxyethyltransferase (EC 2.5.1.47, 2.5.1.65), encoded by MDA3822926.1.
- H2O + L-Cysteine → NH3 + Pyruvate + H+ + H2S in the cytosol. L-Cysteine hydrogen-sulfide-lyase (deaminating; pyruvate-forming) (EC 4.1.99.1, 4.4.1.1, 4.4.1.28), encoded by MDA3823041.1.
- 2-Oxoglutarate + L-Cysteine ⇌ Mercaptopyruvate + L-Glutamate in the cytosol. L-Cysteine:2-oxoglutarate aminotransferase (EC 2.6.1.1, 2.6.1.3), encoded by MDA3822696.1 or MDA3823045.1.
- 5-Methylthioadenosine + Phosphate ⇌ methylthioribose-1-phosphate + Adenine in the cytosol. S-methyl-5'-thioadenosine:phosphate S-methyl-5-thio-alpha-D-ribosyl-transferase (EC 2.4.2.28), encoded by MDA3821958.1.
- S-Adenosyl-homocysteine + H2O ⇌ Homocysteine + Adenosine in the cytosol. S-Adenosyl-L-homocysteine hydrolase (EC 3.3.1.1), encoded by MDA3823393.1.
- Homocysteine + 5-Methyltetrahydrofolate ⇌ L-Methionine + Tetrahydrofolate in the cytosol. 5-Methyltetrahydrofolate:L-homocysteine S-methyltransferase (EC 2.1.1.13), encoded by MDA3821531.1 or MDA3821575.1 or MDA3823443.1.
- L-Methionine + H2O + trdox ⇌ L-Methionine S-oxide + trdrd in the cytosol. L-methionine:oxidized-thioredoxin S-oxidoreductase (EC 1.8.4.13, 1.8.4.14), encoded by MDA3823161.1.
- H2O + ATP + L-Methionine → Phosphate + PPi + S-Adenosyl-L-methionine + H+ in the cytosol. ATP:L-methionine S-adenosyltransferase (EC 2.5.1.6), no gene assigned.
- L-Homoserine + Succinyl-CoA → O-Succinyl-L-homoserine + CoA in the cytosol. Succinyl-CoA:L-homoserine O-succinyltransferase (EC 2.3.1.46), encoded by MDA3824215.1.

Genes: MDA3822927.1, MDA3822926.1, MDA3821958.1, MDA3823041.1, MDA3822696.1, MDA3823045.1, MDA3823161.1, MDA3821531.1, MDA3821575.1, MDA3823443.1, MDA3823393.1, MDA3824215.1